One subsystem of EMBL GEMs Acinetobacter junii 65, a genome-scale metabolic model of Acinetobacter junii 65: 5 reactions and 3 genes.
The model file names no subsystems; reactions are grouped by the subsystem or pathway that their identifiers have in BiGG, VMH, KEGG or MetaCyc, so a group may be only a fragment of its pathway.

- CoA + H2O → 2 H+ + Pantetheine 4'-phosphate + Adenosine 3',5'-bisphosphate in the cytosol. Acyl Carrier Protein Synthase (EC 3.6.1.-), encoded by WP_004952336.1.
- 4-Amino-5-hydroxymethyl-2-methylpyrimidine + CTP → 4-Amino-2-methyl-5-phosphomethylpyrimidine + CDP + H+ in the cytosol. Hydroxymethylpyrimidine kinase (CTP), encoded by WP_004963226.1.
- 4-Amino-5-hydroxymethyl-2-methylpyrimidine + UTP → 4-Amino-2-methyl-5-phosphomethylpyrimidine + H+ + UDP in the cytosol. Hydroxymethylpyrimidine kinase (UTP), encoded by WP_004963226.1.
- 4-Amino-5-hydroxymethyl-2-methylpyrimidine + GTP → 4-Amino-2-methyl-5-phosphomethylpyrimidine + GDP + H+ in the cytosol. Hydroxymethylpyrimidine kinase (GTP), encoded by WP_004963226.1.
- D-4'-Phosphopantothenate + CTP + L-Cysteine → N-((R)-4-Phosphopantothenoyl)-L-cysteine + CDP + H+ + Phosphate in the cytosol. Phosphopantothenate-cysteine ligase (EC 6.3.2.5), encoded by WP_004906522.1.

Genes: WP_004952336.1, WP_004963226.1, WP_004906522.1

Subsystem: Vitamins and Cofactor Biosynthesis